iGbb08 (igorshribeiro/dissertacao-ufma): Purine and Pyrimidine Biosynthesis
Organism: an organism or community that the file does not name
22 reactions and 20 genes.
The model file names no subsystems; reactions are grouped by the subsystem or pathway that their identifiers have in BiGG, VMH, KEGG or MetaCyc, so a group may be only a fragment of its pathway.

reaction | equation | compartment | EC | gene rule | PMID
ADSS: Adenylosuccinate synthase | L-Aspartate + GTP + IMP -> N6-(1,2-Dicarboxyethyl)-AMP + GDP + 2 H+ + Phosphate | cytosol | 6.3.4.4 | MBL1209595_1 | -
ADSL1r: Adenylsuccinate lyase | N6-(1,2-Dicarboxyethyl)-AMP <-> AMP + Fumarate | cytosol | 4.3.2.2 | MBL1209660_1 | -
ADSL2r: Adenylosuccinate lyase | (S)-2-[5-Amino-1-(5-phospho-D-ribosyl)imidazole-4-carboxamido]succinate <-> 5-Amino-1-(5-Phospho-D-ribosyl)imidazole-4-carboxamide + Fumarate | cytosol | 4.3.2.2 | MBL1209660_1 | -
AICART: Phosphoribosylaminoimidazolecarboxamide formyltransferase | 10-Formyltetrahydrofolate + 5-Amino-1-(5-Phospho-D-ribosyl)imidazole-4-carboxamide <-> 5-Formamido-1-(5-phospho-D-ribosyl)imidazole-4-carboxamide + 5,6,7,8-Tetrahydrofolate | cytosol | 2.1.2.3 | MBL1209809_1 | -
IMPC: IMP cyclohydrolase | H2O + IMP <-> 5-Formamido-1-(5-phospho-D-ribosyl)imidazole-4-carboxamide | cytosol | 3.5.4.10 | MBL1209809_1 | -
GARFT: Phosphoribosylglycinamide formyltransferase | 10-Formyltetrahydrofolate + N1-(5-Phospho-D-ribosyl)glycinamide <-> N2-Formyl-N1-(5-phospho-D-ribosyl)glycinamide + H+ + 5,6,7,8-Tetrahydrofolate | cytosol | 2.1.2.2 | MBL1209040_1 or MBL1210715_1 | -
PRFGS: Phosphoribosylformylglycinamidine synthase | ATP + N2-Formyl-N1-(5-phospho-D-ribosyl)glycinamide + L-Glutamine + H2O -> ADP + 2-(Formamido)-N1-(5-phospho-D-ribosyl)acetamidine + L-Glutamate + H+ + Phosphate | cytosol | 6.3.5.3 | MBL1209764_1 or MBL1211452_1 | -
PRAIS: Phosphoribosylaminoimidazole synthase | ATP + 2-(Formamido)-N1-(5-phospho-D-ribosyl)acetamidine -> ADP + 5-amino-1-(5-phospho-D-ribosyl)imidazole + 2 H+ + Phosphate | cytosol | 6.3.3.1 | MBL1210167_1 | -
AIRC2: Phosphoribosylaminoimidazole carboxylase | 5-amino-1-(5-phospho-D-ribosyl)imidazole + ATP + Bicarbonate -> 5-phosphoribosyl-5-carboxyaminoimidazole + ADP + H+ + Phosphate | cytosol | 6.3.4.18 | MBL1208763_1 | -
AIRC3: Phosphoribosylaminoimidazole carboxylase (mutase rxn) | 5-amino-1-(5-phospho-D-ribosyl)imidazole-4-carboxylate <-> 5-phosphoribosyl-5-carboxyaminoimidazole | cytosol | 5.4.99.18 | MBL1208763_1 | -
ASPCT: Aspartate carbamoyltransferase | L-Aspartate + Carbamoyl phosphate -> N-Carbamoyl-L-aspartate + H+ + Phosphate | cytosol | 2.1.3.2 | MBL1211315_1 | -
DHORTS: Dihydroorotase | (S)-Dihydroorotate + H2O <-> N-Carbamoyl-L-aspartate + H+ | cytosol | 3.5.2.3 | MBL1210038_1 | -
CTPS2: CTP synthase (glutamine) | ATP + L-Glutamine + H2O + UTP -> ADP + CTP + L-Glutamate + 2 H+ + Phosphate | cytosol | 6.3.4.2 | MBL1209761_1 | -
DHORDi: Dihydoorotic acid dehydrogenase  irreversible | (S)-Dihydroorotate + O2 -> Hydrogen peroxide + Orotate | cytosol | 1.3.99.11 | MBL1209776_1 | -
ORPT: Orotate phosphoribosyltransferase | Orotidine 5'-phosphate + Diphosphate <-> Orotate + 5-Phospho-alpha-D-ribose 1-diphosphate | cytosol | 2.4.2.10 | MBL1210872_1 | -
GLUPRT: Glutamine phosphoribosyldiphosphate amidotransferase | L-Glutamine + H2O + 5-Phospho-alpha-D-ribose 1-diphosphate -> L-Glutamate + Diphosphate + 5-Phospho-beta-D-ribosylamine | cytosol | 2.4.2.14 | MBL1208175_1 | -
PRAGSr: Phosphoribosylglycinamide synthase | ATP + Glycine + 5-Phospho-beta-D-ribosylamine <-> ADP + N1-(5-Phospho-D-ribosyl)glycinamide + H+ + Phosphate | cytosol | 6.3.4.13 | - | -
IMPD: IMP dehydrogenase | H2O + IMP + NAD+ -> H+ + NADH + Xanthosine 5'-phosphate | cytosol | 1.1.1.205 | MBL1208778_1 or MBL1209037_1 | -
GMPS: GMP synthase | ATP + Ammonium + Xanthosine 5'-phosphate -> AMP + GMP + 2 H+ + Diphosphate | cytosol | 6.3.5.2 | MBL1208996_1 | -
GMPS2: GMP synthase | ATP + L-Glutamine + H2O + Xanthosine 5'-phosphate -> AMP + L-Glutamate + GMP + 2 H+ + Diphosphate | cytosol | 6.3.5.2 | MBL1208996_1 | -
OMPDC: Orotidine-5'-phosphate decarboxylase | H+ + Orotidine 5'-phosphate -> CO2 + UMP | cytosol | 4.1.1.23 | MBL1209808_1 | -
PRASCSi: Phosphoribosylaminoimidazolesuccinocarboxamide synthase | 5-amino-1-(5-phospho-D-ribosyl)imidazole-4-carboxylate + L-Aspartate + ATP -> (S)-2-[5-Amino-1-(5-phospho-D-ribosyl)imidazole-4-carboxamido]succinate + ADP + H+ + Phosphate | cytosol | 6.3.2.6 | MBL1210140_1 | -

Genes: MBL1209660_1, MBL1209595_1, MBL1209809_1, MBL1208763_1, MBL1211315_1, MBL1209761_1, MBL1209776_1, MBL1210038_1, MBL1209040_1, MBL1210715_1, MBL1208175_1, MBL1208996_1, MBL1208778_1, MBL1209037_1, MBL1209808_1, MBL1210872_1, MBL1210167_1, MBL1210140_1, MBL1209764_1, MBL1211452_1